One subsystem of E. coli iJR904 (bioasp/meneco-pp), a genome-scale metabolic model of an organism or community that the file does not name: 31 reactions.
The model file names no subsystems; reactions are grouped by the subsystem or pathway that their identifiers have in BiGG, VMH, KEGG or MetaCyc, so a group may be only a fragment of its pathway.

- N2-Acetyl-L-ornithine + H2O → Acetate + Ornithine in the cytosol. Acetylornithine deacetylase (EC 3.5.1.14, 3.5.1.16), no gene assigned.
- Carbamoyl phosphate + Ornithine ⇌ H+ + citr-L + Phosphate in the cytosol. Ornithine carbamoyltransferase (EC 2.1.3.3), no gene assigned.
- asp-L + ATP C10H12N5O13P3 + citr-L → H+ + Diphosphate + N(omega)-(L-Arginino)succinate + AMP C10H12N5O7P in the cytosol. Argininosuccinate synthase (EC 6.3.4.5), no gene assigned.
- N(omega)-(L-Arginino)succinate ⇌ arg-L + Fumarate in the cytosol. Argininosuccinate lyase (EC 4.3.2.1), no gene assigned.
- arg-L + H+ → CO2 + Agmatine in the cytosol. Arginine decarboxylase (EC 4.1.1.19), no gene assigned.
- arg-L + Succinyl-CoA → N2-Succinyl-L-arginine + H+ + Coenzyme A in the cytosol. Arginine succinyltransferase (EC 2.3.1.109), no gene assigned.
- 2 H2O + 2 H+ + N2-Succinyl-L-arginine → N2-Succinyl-L-ornithine + CO2 + 2 Ammonium in the cytosol. Succinylarginine dihydrolase (EC 3.5.3.23), no gene assigned.
- H+ + Ornithine → Putrescine + CO2 in the cytosol. Ornithine Decarboxylase (EC 4.1.1.17), no gene assigned.
- S-Adenosylmethioninamine + Putrescine → H+ + 5-Methylthioadenosine + Spermidine in the cytosol. Spermidine synthase (EC 2.5.1.16), no gene assigned.
- 5-Methylthioadenosine + H2O → Adenine + 5-Methylthio-D-ribose in the cytosol. Methylthioadenosine nucleosidase (EC 3.2.2.16, 3.2.2.9), no gene assigned.
- 5-Methylthio-D-ribose + ATP C10H12N5O13P3 → ADP C10H12N5O10P2 + H+ + 5-Methylthio-5-deoxy-D-ribose 1-phosphate in the cytosol. 5-methylthioribose kinase (EC 2.7.1.100), no gene assigned.
- 5-Methylthio-5-deoxy-D-ribose 1-phosphate ⇌ 5-Methylthio-5-deoxy-D-ribulose 1-phosphate in the cytosol. 5-methylthioribose-1-phosphate isomerase (EC 5.3.1.23), no gene assigned.
- 5-Methylthio-5-deoxy-D-ribulose 1-phosphate → H2O + 2,3-diketo-5-methylthio-1-phosphopentane in the cytosol. 5-Methylthio-5-deoxy-D-ribulose 1-phosphate dehydratase (EC 4.2.1.109), no gene assigned.
- 2,3-diketo-5-methylthio-1-phosphopentane + H2O + O2 → 2 H+ + 2-keto-4-methylthiobutyrate + Phosphate + Formate in the cytosol. 2,3-diketo-5-methylthio-1-phosphopentane degradation reaction, no gene assigned.
- 2-keto-4-methylthiobutyrate + glu-L → 2-Oxoglutarate + met-L in the cytosol. 2-keto-4-methylthiobutyrate transamination (EC 2.6.1.5, 2.6.1.57), no gene assigned.
- N2-Acetyl-L-ornithine + 2-Oxoglutarate ⇌ glu-L + N-Acetyl-L-glutamate 5-semialdehyde in the cytosol. Acetylornithine transaminase (EC 2.6.1.11), no gene assigned.
- N-Acetyl-L-glutamate 5-semialdehyde + Nicotinamide adenine dinucleotide phosphate + Phosphate ⇌ H+ + Nicotinamide adenine dinucleotide phosphate - reduced + N-Acetyl-L-glutamyl 5-phosphate in the cytosol. N-acetyl-g-glutamyl-phosphate reductase (EC 1.2.1.38), no gene assigned.
- Acetyl-CoA + glu-L → H+ + N-Acetyl-L-glutamate + Coenzyme A in the cytosol. N-acetylglutamate synthase (EC 2.3.1.1), no gene assigned.
- 2-Oxoglutarate + Ornithine → L-Glutamate 5-semialdehyde + glu-L in the cytosol. Ornithine transaminase (EC 2.6.1.13), no gene assigned.
- L-Glutamate 5-semialdehyde → H+ + H2O + 1-Pyrroline-5-carboxylate in the cytosol. L-glutamate 5-semialdehyde dehydratase (spontaneous), no gene assigned.
- 1-Pyrroline-5-carboxylate + 2 H2O + Nicotinamide adenine dinucleotide → H+ + glu-L + Nicotinamide adenine dinucleotide - reduced in the cytosol. 1-pyrroline-5-carboxylate dehydrogenase (EC 1.2.1.88, 1.5.1.12), no gene assigned.
- 2,3-diketo-5-methylthio-1-phosphopentane + 3 H2O → 6 H+ + 2-keto-4-methylthiobutyrate + Phosphate + Formate in the cytosol. 2 3 diketo 5 methylthio 1 phosphopentane degradation reaction, no gene assigned.
- ATP C10H12N5O13P3 + Reduced glutathione + Spermidine → ADP C10H12N5O10P2 + H+ + Glutathionylspermidine + Phosphate in the cytosol. Glutathionylspermidine synthetase (EC 6.3.1.8, 6.3.1.9), no gene assigned.
- Glutathionylspermidine + H2O → Reduced glutathione + Spermidine in the cytosol. Glutathionylspermidine amidase (EC 3.5.1.-, 3.5.1.78), no gene assigned.
- Acetyl-CoA + Spermidine → H+ + N1-Acetylspermidine + Coenzyme A in the cytosol. Spermidine acetyltransferase (EC 2.3.1.57), no gene assigned.
- Acetyl-CoA + Spermidine → H+ + N8-Acetylspermidine + Coenzyme A in the cytosol. Spermidine acetyltransferase (N8) (EC 2.3.1.57, 2.6.1.29), no gene assigned.
- ATP C10H12N5O13P3 + CO2 + Ammonium → ADP C10H12N5O10P2 + 2 H+ + Carbamoyl phosphate in the cytosol. CBMK, no gene assigned.
- 2 ATP C10H12N5O13P3 + gln-L + H2O + Bicarbonate → 2 ADP C10H12N5O10P2 + 2 H+ + glu-L + Carbamoyl phosphate + Phosphate in the cytosol. Carbamoyl-phosphate synthase (glutamine-hydrolysing) (EC 6.3.5.5), no gene assigned.
- Flavin adenine dinucleotide oxidized + pro-L → H+ + Flavin adenine dinucleotide reduced + 1-Pyrroline-5-carboxylate in the cytosol. Proline dehydrogenase (EC 1.5.-.-, 1.5.99.8), no gene assigned.
- H2O + N2-Succinyl-L-glutamate → Succinate + glu-L in the cytosol. Succinylglutamate desuccinylase (EC 3.5.1.96), no gene assigned.
- H2O + Nicotinamide adenine dinucleotide phosphate + Succinic semialdehyde → Succinate + 2 H+ + Nicotinamide adenine dinucleotide phosphate - reduced in the cytosol. Succinate-semialdehyde dehydrogenase (NADP) (EC 1.2.1.16, 1.2.1.79), no gene assigned.

Subsystem: Arginine and proline metabolism